AGORA2 Veillonella parvula ATCC 17745: Benzoate degradation
Organism: Veillonella parvula ATCC 17745
3 reactions and 4 genes.

1. 4-oxalocrotonate tautomerase (2HMCOXT), EC 5.3.2.6
   2-Hydroxymuconate ⇌ 4-Oxalocrotonate  (cytosol)
   Genes: CKV63_RS05375

2. 4-Carboxy-2-hydroxymuconate semialdehyde Hydrolase (CHMSAH)
   4-Carboxy-2-hydroxymuconate semialdehyde + Water ⇌ 4-Carboxy-2-oxo-4-pentenoate + Formate + proton  (cytosol)
   Genes: HMPREF1035_RS08770

3. 4-carboxymuconolactone decarboxylase (CMLDC), EC 4.1.1.44
   2-Carboxy-2,5-dihydro-5-oxofuran-2-acetate + proton → 5-Oxo-4,5-dihydrofuran-2-acetate + Carbon dioxide  (cytosol)
   Genes: HMPREF1035_RS04365 or HMPREF1035_RS04165